A KEGG organism pathway
Organism: Helicobacter pylori Sat464 (Prokaryotes > Bacteria > Campylobacterota > Helicobacter)
Projected from a reference pathway through KEGG orthologs, so not all of it need apply to this organism.

## Reactions
  D-Glucose 1-phosphate => UDP-glucose. UTP + D-Glucose 1-phosphate <=> Diphosphate + UDP-glucose (R00289, EC 2.7.7.9). Catalysed by UTP--glucose-1-phosphate uridylyltransferase: HPSAT_03560.
  D-Ribulose 5-phosphate <=> D-Xylulose 5-phosphate (R01529, EC 5.1.3.1). Catalysed by ribulose-phosphate 3-epimerase: HPSAT_07475.
  D-Ribulose 1-phosphate <=> Glycerone phosphate + Glycolaldehyde (R12696, EC 4.1.2.17). Catalysed by L-fuculose-phosphate aldolase: HPSAT_00530.

This pathway is Pentose and glucuronate interconversions - Helicobacter pylori Sat464.
KEGG pathway hpt00040
Class: Metabolism > Carbohydrate metabolism
